Pathway: Phenylalanine, tyrosine and tryptophan biosynthesis - Yersinia pestis Harbin35
KEGG pathway ypj00400
Organism: Yersinia pestis Harbin35 (Prokaryotes > Bacteria > Enterobacteria > Yersinia)
Derived from the reference map by orthology, which does not show that the pathway is active here.
Class: Metabolism > Amino acid metabolism

Shikimate pathway, phosphoenolpyruvate + erythrose-4P => chorismate (module M00022, complete in this genome)
1) Phosphoenolpyruvate + D-Erythrose 4-phosphate => 2-Dehydro-3-deoxy-D-arabino-heptonate 7-phosphate. Phosphoenolpyruvate + D-Erythrose 4-phosphate + H2O <=> 2-Dehydro-3-deoxy-D-arabino-heptonate 7-phosphate + Orthophosphate (R01826, EC 2.5.1.54). Catalysed by 3-deoxy-7-phosphoheptulonate synthase: CH55_1860, CH55_3892, CH55_487.
2) 2-Dehydro-3-deoxy-D-arabino-heptonate 7-phosphate => 3-Dehydroquinate. 2-Dehydro-3-deoxy-D-arabino-heptonate 7-phosphate <=> 3-Dehydroquinate + Orthophosphate (R03083, EC 4.2.3.4). Catalysed by 3-dehydroquinate synthase: aroB (CH55_2895).
3) 3-Dehydroquinate <=> 3-Dehydroshikimate. 3-Dehydroquinate <=> 3-Dehydroshikimate + H2O (R03084, EC 4.2.1.10). Catalysed by 3-dehydroquinate dehydratase II: aroQ (CH55_2541).
4) 3-Dehydroshikimate <=> Shikimate. Shikimate + NADP+ <=> 3-Dehydroshikimate + NADPH + H+ (R02413, EC 1.1.1.25). Catalysed by shikimate dehydrogenase: aroE (CH55_2986).
5) Shikimate => Shikimate 3-phosphate. ATP + Shikimate <=> ADP + Shikimate 3-phosphate (R02412, EC 2.7.1.71). Catalysed by shikimate kinase: aroL (CH55_1788), aroK (CH55_2894).
6) Shikimate 3-phosphate <=> 5-O-(1-Carboxyvinyl)-3-phosphoshikimate. Phosphoenolpyruvate + Shikimate 3-phosphate <=> Orthophosphate + 5-O-(1-Carboxyvinyl)-3-phosphoshikimate (R03460, EC 2.5.1.19). Catalysed by 3-phosphoshikimate 1-carboxyvinyltransferase: aroA (CH55_1153).
7) 5-O-(1-Carboxyvinyl)-3-phosphoshikimate => Chorismate. 5-O-(1-Carboxyvinyl)-3-phosphoshikimate <=> Chorismate + Orthophosphate (R01714, EC 4.2.3.5). Catalysed by chorismate synthase: aroC (CH55_11).

Tryptophan biosynthesis, chorismate => tryptophan (module M00023, complete in this genome)
1) Chorismate => Anthranilate. Chorismate + Ammonia <=> Anthranilate + Pyruvate + H2O (R00985, EC 4.1.3.27). Catalysed by anthranilate synthase component I: trpE (CH55_300); anthranilate synthase component II: trpG (CH55_299). Alternatively: Chorismate + L-Glutamine <=> Anthranilate + Pyruvate + L-Glutamate (R00986, EC 4.1.3.27). Catalysed by anthranilate synthase component I: trpE; anthranilate synthase component II: trpG.
2) Anthranilate <=> N-(5-Phospho-D-ribosyl)anthranilate. N-(5-Phospho-D-ribosyl)anthranilate + Diphosphate <=> Anthranilate + 5-Phospho-alpha-D-ribose 1-diphosphate (R01073, EC 2.4.2.18). Catalysed by anthranilate phosphoribosyltransferase: trpD (CH55_298).
3) N-(5-Phospho-D-ribosyl)anthranilate <=> 1-(2-Carboxyphenylamino)-1-deoxy-D-ribulose 5-phosphate (R03509, EC 5.3.1.24). Catalysed by indole-3-glycerol phosphate synthase / phosphoribosylanthranilate isomerase: CH55_297.
4) 1-(2-Carboxyphenylamino)-1-deoxy-D-ribulose 5-phosphate <=> Indoleglycerol phosphate. 1-(2-Carboxyphenylamino)-1-deoxy-D-ribulose 5-phosphate <=> Indoleglycerol phosphate + CO2 + H2O (R03508, EC 4.1.1.48). Catalysed by indole-3-glycerol phosphate synthase / phosphoribosylanthranilate isomerase: CH55_297.
5) Indoleglycerol phosphate <=> L-Tryptophan. L-Serine + Indoleglycerol phosphate <=> L-Tryptophan + D-Glyceraldehyde 3-phosphate + H2O (R02722, EC 4.2.1.20). Catalysed by tryptophan synthase alpha chain: trpA (CH55_295); tryptophan synthase beta chain: trpB (CH55_296).

Phenylalanine biosynthesis, chorismate => phenylpyruvate => phenylalanine (module M00024, complete in this genome)
1) Chorismate <=> Prephenate (R01715, EC 5.4.99.5). Catalysed by chorismate mutase: CH55_1195; chorismate mutase / prephenate dehydratase: CH55_1855; chorismate mutase / prephenate dehydrogenase: tyrA (CH55_1859).
2) Prephenate => Phenylpyruvate. Prephenate <=> Phenylpyruvate + H2O + CO2 (R01373, EC 4.2.1.51, 4.2.1.91). Catalysed by cyclohexadienyl dehydratase: CH55_1922; prephenate dehydratase: CH55_1858; chorismate mutase / prephenate dehydratase: CH55_1855.
3) Phenylpyruvate <=> L-Phenylalanine. L-Phenylalanine + 2-Oxoglutarate <=> Phenylpyruvate + L-Glutamate (R00694, EC 2.6.1.1, 2.6.1.57, 2.6.1.9). Catalysed by aspartate aminotransferase: aspC (CH55_1131); histidinol-phosphate aminotransferase: hisC (CH55_991); aromatic-amino-acid transaminase: tyrB (CH55_3442).

Tyrosine biosynthesis, chorismate => HPP => tyrosine (module M00025, complete in this genome)
1) Chorismate <=> Prephenate. Reaction R01715 (CH55_1195, CH55_1855, tyrA), as in step 1 of module M00024.
2) Prephenate <=> 3-(4-Hydroxyphenyl)pyruvate. Prephenate + NAD+ <=> 3-(4-Hydroxyphenyl)pyruvate + CO2 + NADH + H+ (R01728, EC 1.3.1.12). Catalysed by chorismate mutase / prephenate dehydrogenase: tyrA.
3) 3-(4-Hydroxyphenyl)pyruvate <=> L-Tyrosine. L-Tyrosine + 2-Oxoglutarate <=> 3-(4-Hydroxyphenyl)pyruvate + L-Glutamate (R00734, EC 2.6.1.1, 2.6.1.57, 2.6.1.9). Catalysed by aspartate aminotransferase: aspC; histidinol-phosphate aminotransferase: hisC; aromatic-amino-acid transaminase: tyrB.

Further reactions
* Prephenate => L-Arogenate. Oxaloacetate + L-Arogenate <=> L-Aspartate + Prephenate (R01731, EC 2.6.1.57). Catalysed by aromatic-amino-acid transaminase: tyrB.
* L-Arogenate => L-Phenylalanine. L-Arogenate <=> L-Phenylalanine + H2O + CO2 (R00691, EC 4.2.1.51, 4.2.1.91). Catalysed by cyclohexadienyl dehydratase: CH55_1922; prephenate dehydratase: CH55_1858; chorismate mutase / prephenate dehydratase: CH55_1855.
* Indoleglycerol phosphate <=> Indole. Indoleglycerol phosphate <=> Indole + D-Glyceraldehyde 3-phosphate (R02340, EC 4.2.1.20). Catalysed by tryptophan synthase alpha chain: trpA; tryptophan synthase beta chain: trpB.
* Indole => L-Tryptophan. L-Serine + Indole <=> L-Tryptophan + H2O (R00674, EC 4.2.1.20). Catalysed by tryptophan synthase alpha chain: trpA; tryptophan synthase beta chain: trpB.

Modules complete in this genome
* Shikimate pathway, phosphoenolpyruvate + erythrose-4P => chorismate (M00022)
* Tryptophan biosynthesis, chorismate => tryptophan (M00023)
* Phenylalanine biosynthesis, chorismate => phenylpyruvate => phenylalanine (M00024)
* Tyrosine biosynthesis, chorismate => HPP => tyrosine (M00025)
